allOutput (diCenzo-GC/S_meliloti_pSymA_swapping): Reactions with no subsystem (part 1 of 4)
Organism: an organism or community that the file does not name
454 reactions and 370 genes.

1. D-Mannose-6-phosphate ketol-isomerase, EC 5.3.1.8
   D-mannose-6-phosphate ⇌ D-fructose-6-phosphate  (cytosol)
   Genes: Annotated_BL225C.CDS.9943

2. ATP:D-fructose 6-phosphotransferase, EC 2.7.1.1, 2.7.1.4
   D-Fructose + ATP ⇌ ADP + D-fructose-6-phosphate  (cytosol)
   Genes: Annotated_BL225C.CDS.7262 or Annotated_BL225C.CDS.10412 or Annotated_BL225C.CDS.12446 or Annotated_BL225C.CDS.7265

3. Pyrophosphate:D-fructose-6-phosphate 1-phosphotransferase, EC 2.7.1.90
   PPi + D-fructose-6-phosphate ⇌ H+ + Phosphate + D-fructose-1,6-bisphosphate  (cytosol)
   Genes: Annotated_BL225C.CDS.9145

4. D-Glucose-6-phosphate ketol-isomerase, EC 5.3.1.9
   D-glucose-6-phosphate ⇌ D-fructose-6-phosphate  (cytosol)
   Genes: Annotated_BL225C.CDS.9514

5. Lactose galactohydrolase, EC 3.2.1.108, 3.2.1.23
   H2O + LACT ⇌ D-Glucose + Galactose  (cytosol)
   Genes: Annotated_BL225C.CDS.13372

6. xylose isomerase, EC 5.3.1.5
   D-Glucose ⇌ D-Fructose  (cytosol)
   Genes: Annotated_BL225C.CDS.9856

7. Lactulose galactohydrolase, EC 3.2.1.108, 3.2.1.23
   H2O + Lactulose ⇌ D-Fructose + Galactose  (cytosol)
   Genes: Annotated_BL225C.CDS.13372

8. Psicose isomerase
   D-Psicose ⇌ D-Fructose  (cytosol)
   Genes: Annotated_BL225C.CDS.12910

9. Methyl beta D galactoside galactohydrolase, EC 3.2.1.108, 3.2.1.23
   H2O + Methyl beta-D-galactoside ⇌ Galactose + Methane  (cytosol)
   Genes: Annotated_BL225C.CDS.13372

10. ATP:erythritol 4-phosphotransferase, EC 2.7.1.27
   ATP + Phycite ⇌ ADP + D-Erythritol 4-phosphate  (cytosol)
   Genes: Annotated_BL225C.CDS.9191

11. Erythritol 4-phosphate dehydrogenase
   NAD + D-Erythritol 4-phosphate ⇌ NADH + H+ + D-Erythrulose  (cytosol)
   Genes: Annotated_BL225C.CDS.9188

12. D-erythrulose-1-P dehydrogenase
   NAD + D-Erythrulose ⇌ NADH + H+ + cpdERYI3  (cytosol)
   Genes: Annotated_BL225C.CDS.9184

13. 3-keto-erythrose-4-phosphate dehydrogenase
   NAD + cpdERYI3 ⇌ NADH + H+ + cpdERYI4  (cytosol)
   Genes: unknown gene

14. 3-keto-erythronate-4-phosphate decarboxylase
   cpdERYI4 ⇌ CO2 + Glycerone-phosphate  (cytosol)
   Genes: unknown gene

15. Glycerone phosphate phosphohydrolase (alkaline optimum), EC 3.1.3.1, 3.1.3.2
   H2O + Glycerone-phosphate → H+ + Phosphate + Glycerone  (cytosol)
   Genes: (Annotated_BL225C.CDS.8025 or Annotated_BL225C.CDS.9946) or (Annotated_BL225C.CDS.12810 or Annotated_BL225C.CDS.6990)

16. ATP:adonitol 1-phosphotransferase, EC 2.7.1.27
   ATP + Ribitol ⇌ ADP + cpdADO1P  (cytosol)
   Genes: Annotated_BL225C.CDS.9191

17. Adonitol 1-phosphate dehydrogenase
   NAD + cpdADO1P ⇌ NADH + H+ + cpdXYL1P  (cytosol)
   Genes: Annotated_BL225C.CDS.9190

18. L-xylulose 1-phosphate aldolase
   cpdXYL1P ⇌ cpdRIB1P  (cytosol)
   Genes: Annotated_BL225C.CDS.9191

19. Adonitol 1-phosphate dehydrogenase
   H2O + cpdARA1P ⇌ H+ + ADP + cpdRIB1P  (cytosol)
   Genes: Annotated_BL225C.CDS.9190

20. D-ribulose 1-phosphate phosphatase
   cpdRIB1P ⇌ Phosphate + D-Ribulose  (cytosol)
   Genes: Annotated_BL225C.CDS.9185

21. ATP:L-arabitol 1-phosphotransferase, EC 2.7.1.27
   ATP + L-Lyxitol ⇌ ADP + cpdARA1P  (cytosol)
   Genes: Annotated_BL225C.CDS.9191

22. O-Succinylbenzoyl-CoA 1,4-dihydroxy-2-naphthoate-lyase, EC 4.1.3.36
   Succinylbenzoyl-CoA → CoA + 1-4-Dihydroxy-2-naphthoate  (cytosol)
   Genes: unknown gene

23. trans-hexaprenyltranstransferase, EC 2.5.1.-, 2.5.1.30
   Isopentenyldiphosphate + all-trans-Hexaprenyl diphosphate → PPi + all-trans-Heptaprenyl diphosphate  (cytosol)
   Genes: unknown gene

24. rxn12008, EC 2.5.1.-
   Isopentenyldiphosphate + all-trans-Heptaprenyl diphosphate → PPi + Farnesylfarnesylgeraniol  (cytosol)
   Genes: unknown gene

25. isochorismate:2-oxoglutarate:cyclodienyltransferase(decarboxylating,, EC 2.5.1.64, 4.1.1.71, 4.1.3.-
   H+ + Isochorismate + 2-Oxoglutarate → Pyruvate + CO2 + SHCHC  (cytosol)
   Genes: unknown gene

26. 2-Acetolactate pyruvate-lyase (carboxylating), EC 2.2.1.6
   TPP + ALCTT ⇌ Pyruvate + 2-Hydroxyethyl-ThPP  (cytosol)
   Genes: Annotated_BL225C.CDS.9066 and Annotated_BL225C.CDS.9065

27. D-Amino acid dehydrogenase, EC 1.4.99.1
   FAD + H2O + D-Alanine ⇌ FADH2 + Pyruvate + NH3  (cytosol)
   Genes: Annotated_BL225C.CDS.7497 or Annotated_BL225C.CDS.9893

28. (S)-2-Aceto-2-hydroxybutanoate pyruvate-lyase (carboxylating), EC 2.2.1.6
   2-Hydroxyethyl-ThPP + 2-Oxobutyrate ⇌ TPP + 2-Aceto-2-hydroxybutanoate  (cytosol)
   Genes: Annotated_BL225C.CDS.9066 and Annotated_BL225C.CDS.9065

29. biomass_bulk_c0
   0.0001 CoA + 0.0001 NADH + 0.0001 NAD + 0.0001 NADP + 0.0001 NADPH + 0.0001 Pyridoxal phosphate + 0.0001 Mg + 0.0001 fe3 + 0.0001 Fe2+ + 0.0001 K+ + 0.0001 Zn2+ + 0.017751 Peptidoglycan polymer (n subunits) + 0.0001 Ubiquinone-8 + 0.0001 GSH + 5.2742e-05 Spermidine + 0.0001 Mn2+ + 0.0001 Tetrahydrofolate + 0.0001 FAD + 0.0001 FADH2 + 0.0001 TPP + 0.012899 Phosphatidylglycerol dioctadec-11-enoyl + 0.0001 5-10-Methylenetetrahydrofolate + 0.00026356 Putrescine + 0.0001 PAN + 0.02467 Glycogen + 0.0001 Calomide + 0.0001 Co2+ + 0.0001 Folate + 0.0033073 1,2-Diacyl-sn-glycerol dioctadec-11-enoyl + 0.0001 Riboflavin + 0.043525 phosphatidylethanolamine dioctadec-11-enoyl + 0.0001 Na+ + 0.0001 BIOT + 0.0001 Holo-[carboxylase] + 0.0001 Oxidized glutathione + 0.0001 Ca2+ + 0.0071853 core oligosaccharide lipid A + 0.0027253 cardiolipin tetraoctadec-11-enoyl + 0.097369 Lecithin + 0.0033778 cpdOL + 1.0222 Poly-beta-hydroxybutyrate + 0.024919 cpdEPSLn + 0.0062297 cpdEPSHn + 0.00090612 DNA + 0.0022966 RNA + 0.00045458 Protein + cpdExtCell → 0.017751 Peptidoglycan polymer (n-1 subunits) + 0.02467 glycogen(n-1) + Biomass + 1.0222 ((R)-3-Hydroxybutanoyl)(n-2) + 0.024919 cpdEPSLn1 + 0.0062297 cpdEPSHn1  (cytosol)

30. poly-beta-hydroxybutyrate synthesis, EC 2.3.1.-
   ((R)-3-Hydroxybutanoyl)(n-2) + 2 (R)-3-Hydroxybutanoyl-CoA ⇌ 2 CoA + Poly-beta-hydroxybutyrate  (cytosol)
   Genes: Annotated_BL225C.CDS.8612

31. Rhizosphere soil biomass reaction
   0.017751 Peptidoglycan polymer (n subunits) + 5.2742e-05 Spermidine + 0.012899 Phosphatidylglycerol dioctadec-11-enoyl + 0.00026356 Putrescine + 0.02467 Glycogen + 0.0033073 1,2-Diacyl-sn-glycerol dioctadec-11-enoyl + 0.043525 phosphatidylethanolamine dioctadec-11-enoyl + 0.0071853 core oligosaccharide lipid A + 0.0027253 cardiolipin tetraoctadec-11-enoyl + 0.097369 Lecithin + 0.0033778 cpdOL + 1.0222 Poly-beta-hydroxybutyrate + 0.049837 cpdEPSLn + 0.012459 cpdEPSHn + 0.00090612 DNA + 0.0022966 RNA + 0.00045458 Protein + 0.0008927 cpdNodF → 0.017751 Peptidoglycan polymer (n-1 subunits) + 0.02467 glycogen(n-1) + Biomass + 1.0222 ((R)-3-Hydroxybutanoyl)(n-2) + 0.049837 cpdEPSLn1 + 0.012459 cpdEPSHn1  (cytosol)

32. cpd00155 phosphorylase
   Glycogen + H+ + Phosphate ⇌ glycogen(n-1) + Glucose-1-phosphate  (cytosol)
   Genes: Annotated_BL225C.CDS.9805

33. glycogen synthase (ADPGlc), EC 2.4.1.21
   glycogen(n-1) + ADPglucose ⇌ Glycogen + ADP  (cytosol)
   Genes: Annotated_BL225C.CDS.9808 or Annotated_BL225C.CDS.13524

34. Nitrogen fixing symbiosis reaction
   Glycogen [cytosol] + 3 H+ [cytosol] + L-Arginine [cytosol] + L-Alanine [cytosol] + L-Aspartate [cytosol] + Palmitate [cytosol] + 0.01 cpdSymCoF [cytosol] + cpdFixed [cytosol] → L-Alanine [extracellular space] + cpdFixed [extracellular space] + glycogen(n-1) [cytosol] + L-Aspartate [extracellular space]

35. Peptidoglycan subunit synthesis
   Peptidoglycan polymer (n-1 subunits) + Undecaprenyl-diphospho-N-acetylmuramoyl--N-acetylglucosamine-L-ala-D-glu-meso-2-6-diaminopimeloyl-D-ala-D-ala ⇌ Peptidoglycan polymer (n subunits) + Bactoprenyl diphosphate  (cytosol)
   Genes: Annotated_BL225C.CDS.10422 or Annotated_BL225C.CDS.10665 or Annotated_BL225C.CDS.7768 or Annotated_BL225C.CDS.10860 or Annotated_BL225C.CDS.8095 or Annotated_BL225C.CDS.12591

36. HMW Succinoglycan biosynthesis
   cpdEPSHn1 + cpdEPSi11 → cpdEPSHn + Bactoprenyl diphosphate  (cytosol)
   Genes: Annotated_BL225C.CDS.12314 and Annotated_BL225C.CDS.12331

37. HMW Succinoglycan cleavage
   cpdEPSHn + cpdEPSLn1 → cpdEPSLn + cpdEPSHn1  (cytosol)
   Genes: Annotated_BL225C.CDS.12320 or Annotated_BL225C.CDS.12342

38. LMW Succinoglycan biosynthesis
   cpdEPSLn1 + cpdEPSi11 → cpdEPSLn + Bactoprenyl diphosphate  (cytosol)
   Genes: Annotated_BL225C.CDS.12314 and Annotated_BL225C.CDS.12324

39. DNA synthesis
   100 H2O + 100 ATP + 31.05 dGTP + 18.95 TTP + 18.95 dATP + 31.05 dCTP → DNA + 100 PPi + 100 H+ + 100 Phosphate + 100 ADP  (cytosol)
   Genes: Annotated_BL225C.CDS.8368 and Annotated_BL225C.CDS.10254 and Annotated_BL225C.CDS.9278 and unknown genes and Annotated_BL225C.CDS.10234 and (Annotated_BL225C.CDS.10075 or Annotated_BL225C.CDS.11588 or Annotated_BL225C.CDS.8055) and (Annotated_BL225C.CDS.7689 or Annotated_BL225C.CDS.8028) and Annotated_BL225C.CDS.8366 and Annotated_BL225C.CDS.8299 and unknown gene and (Annotated_BL225C.CDS.9707 or Annotated_BL225C.CDS.8795) and Annotated_BL225C.CDS.1244 and Annotated_BL225C.CDS.8202 and Annotated_BL225C.CDS.8066 and (Annotated_BL225C.CDS.7951 or Annotated_BL225C.CDS.7149) and Annotated_BL225C.CDS.10471 and Annotated_BL225C.CDS.9098 and Annotated_BL225C.CDS.10576 and Annotated_BL225C.CDS.10000 and unknown gene and Annotated_BL225C.CDS.9118 and Annotated_BL225C.CDS.7965

40. diacylglycerol kinase (n-C12:0), EC 2.7.1.107
   ATP + 1,2-Diacyl-sn-glycerol didodecanoyl ⇌ ADP + 1,2-didodecanoyl-sn-glycerol 3-phosphate  (cytosol)
   Genes: Annotated_BL225C.CDS.8767

41. CDP-diacylglycerol synthetase (n-C12:0), EC 2.7.7.41
   1,2-didodecanoyl-sn-glycerol 3-phosphate + CTP ⇌ PPi + CDP-1,2-didodecanoylglycerol  (cytosol)
   Genes: Annotated_BL225C.CDS.7272 or Annotated_BL225C.CDS.8272

42. Phosphatidylglycerol synthase (n-C12:0), EC 2.7.8.5
   Glycerol-3-phosphate + CDP-1,2-didodecanoylglycerol ⇌ CMP + Phosphatidylglycerophosphate didodecanoyl  (cytosol)
   Genes: Annotated_BL225C.CDS.7270 or Annotated_BL225C.CDS.7936

43. phosphatidylglycerol phosphate phosphatase (n-C14:0), EC 3.1.3.27
   H2O + Phosphatidylglycerophosphate didodecanoyl → H+ + Phosphate + Phosphatidylglycerol didodecanoyl  (cytosol)
   Genes: Annotated_BL225C.CDS.10213

44. Phosphatidylserine syntase (n-C12:0), EC 2.7.8.8
   L-Serine + CDP-1,2-didodecanoylglycerol → H+ + CMP + phosphatidylserine didodecanoyl  (cytosol)
   Genes: Annotated_BL225C.CDS.7888 or (Annotated_BL225C.CDS.4598)

45. Phosphatidylserine decarboxylase (n-C12:0), EC 4.1.1.65
   2 H+ + phosphatidylserine didodecanoyl ⇌ CO2 + phosphatidylethanolamine didodecanoyl  (cytosol)
   Genes: Annotated_BL225C.CDS.7887

46. diacylglycerol kinase (n-C14:0), EC 2.7.1.107
   ATP + 1,2-Diacyl-sn-glycerol ditetradecanoyl ⇌ ADP + 1,2-ditetradecanoyl-sn-glycerol 3-phosphate  (cytosol)
   Genes: Annotated_BL225C.CDS.8767

47. 1-tetradecanoyl-sn-glycerol 3-phosphate O-acyltransferase (n-C14:0), EC 2.3.1.51
   Myristoyl-ACP + 1-tetradecanoyl-sn-glycerol 3-phosphate ⇌ ACP + 1,2-ditetradecanoyl-sn-glycerol 3-phosphate  (cytosol)
   Genes: Annotated_BL225C.CDS.7271 or Annotated_BL225C.CDS.7185

48. acyl-[acyl-carrier-protein] synthetase  (n-C14:1), EC 6.2.1.20
   tetradecenoate + H+ + ATP + ACP → PPi + AMP + Tetradecenoyl-ACP  (cytosol)
   Genes: unknown gene

49. 3-oxoacyl-[acyl-carrier-protein] synthase (n-C16:1), EC 2.3.1.41
   H+ + Malonyl-acyl-carrierprotein- + Tetradecenoyl-ACP → CO2 + ACP + 3-oxo-cis-palm-9-eoyl-[acyl-carrier protein]  (cytosol)
   Genes: Annotated_BL225C.CDS.11559 and Annotated_BL225C.CDS.11558

50. acyl-[acyl-carrier-protein] synthetase  (n-C18:1), EC 6.2.1.20
   H+ + ATP + ACP + octadecenoate ⇌ PPi + AMP + Octadecenoyl-ACP  (cytosol)
   Genes: unknown gene

51. 1-octadec-7-enoyl-sn-glycerol 3-phosphate O-acyltransferase (n-C18:1), EC 2.3.1.51
   Octadecenoyl-ACP + 1-octadec-11-enoyl-sn-glycerol 3-phosphate → ACP + 1,2-dioctadec-11-enoyl-sn-glycerol 3-phosphate  (cytosol)
   Genes: Annotated_BL225C.CDS.7271 or Annotated_BL225C.CDS.7185

52. C180SN
   16 NADP + 8 H2O + 7 CO2 + 7 ACP + Octadecanoyl-ACP → 16 NADPH + 23 H+ + 7 Malonyl-acyl-carrierprotein- + Acetoacetyl-ACP  (cytosol)
   Genes: unknown gene

53. 4-methyl-3-oxo-hexanoyl-ACP:malonyl-[acyl-carrier-protein] C-acyltransferase (decarboxylating), EC 2.3.1.0
   H+ + Malonyl-acyl-carrierprotein- + 2-methylbutyryl-ACP → CO2 + ACP + 4-methyl-3-oxo-hexanoyl-ACP  (cytosol)
   Genes: (Annotated_BL225C.CDS.7989 and (Annotated_BL225C.CDS.7910 or Annotated_BL225C.CDS.8884 or Annotated_BL225C.CDS.8885)) or Annotated_BL225C.CDS.10488

54. Nod factor acyltransferase
   cpdNFIM1 + cpdNFIM6 ⇌ ACP + cpdNFIM7  (cytosol)
   Genes: Annotated_BL225C.CDS.11573

55. Lyso-ornithine lipid biosynthesis
   3-Hydroxyoctodecanoyl-ACP + Ornithine ⇌ ACP + cpdOLi  (cytosol)
   Genes: Annotated_BL225C.CDS.7174

56. Ornithine lipid biosynthesis
   trans-Octodec-2-enoyl-ACP + cpdOLi ⇌ cpdOL + ACP  (cytosol)
   Genes: Annotated_BL225C.CDS.7185

57. 2-methylbutanoyl-CoA:[acyl-carrier-protein] transferase, EC 2.3.1.0
   ACP + 2-Methylbutyryl-CoA → CoA + 2-methylbutyryl-ACP  (cytosol)
   Genes: Annotated_BL225C.CDS.7907

58. 3-methylbutanoyl-CoA:[acyl-carrier-protein] transferase, EC 2.3.1.0
   ACP + Isovaleryl-CoA → CoA + isovaleryl-ACP  (cytosol)
   Genes: unknown gene

59. 3-methylbutanoyl-ACP:malonyl-[acyl-carrier-protein] C-acyltransferase (decarboxylating), EC 2.3.1.0
   H+ + Malonyl-acyl-carrierprotein- + isovaleryl-ACP → CO2 + ACP + 5-methyl-3-oxo-hexanoyl-ACP  (cytosol)
   Genes: (Annotated_BL225C.CDS.7989 and (Annotated_BL225C.CDS.7910 or Annotated_BL225C.CDS.8884 or Annotated_BL225C.CDS.8885)) or Annotated_BL225C.CDS.10488

60. 1-octadecanoyl-sn-glycerol 3-phosphate O-acyltransferase (n-C18:0), EC 2.3.1.51
   Octadecanoyl-ACP + 1-octadecanoyl-sn-glycerol 3-phosphate ⇌ ACP + 1,2-dioctadecanoyl-sn-glycerol 3-phosphate  (cytosol)
   Genes: Annotated_BL225C.CDS.7271 or Annotated_BL225C.CDS.7185

61. diacylglycerol kinase (n-C18:0), EC 2.7.1.107
   ATP + 1,2-Diacyl-sn-glycerol dioctadecanoyl ⇌ ADP + 1,2-dioctadecanoyl-sn-glycerol 3-phosphate  (cytosol)
   Genes: Annotated_BL225C.CDS.8767

62. CDP-diacylglycerol synthetase (n-C18:0), EC 2.7.7.41
   1,2-dioctadecanoyl-sn-glycerol 3-phosphate + CTP ⇌ PPi + CDP-1,2-dioctadecanoylglycerol  (cytosol)
   Genes: Annotated_BL225C.CDS.7272 or Annotated_BL225C.CDS.8272

63. Phosphatidylglycerol synthase (n-C18:0), EC 2.7.8.5
   Glycerol-3-phosphate + CDP-1,2-dioctadecanoylglycerol ⇌ CMP + Phosphatidylglycerophosphate dioctadecanoyl  (cytosol)
   Genes: Annotated_BL225C.CDS.7270 or Annotated_BL225C.CDS.7936

64. phosphatidylglycerol phosphate phosphatase (n-C18:0), EC 3.1.3.27
   H2O + Phosphatidylglycerophosphate dioctadecanoyl → H+ + Phosphate + Phosphatidylglycerol dioctadecanoyl  (cytosol)
   Genes: Annotated_BL225C.CDS.10213

65. stearoyl-cardiolipin synthase
   2 Phosphatidylglycerol dioctadecanoyl ⇌ Glycerol + Stearoylcardiolipin (B. subtilis)  (cytosol)
   Genes: (Annotated_BL225C.CDS.8292 or Annotated_BL225C.CDS.8020) or (Annotated_BL225C.CDS.948)

66. cardiolipin synthase (periplasmic, n-C18:1)
   2 Phosphatidylglycerol dioctadec-11-enoyl ⇌ cardiolipin tetraoctadec-11-enoyl + Glycerol  (cytosol)
   Genes: Annotated_BL225C.CDS.8292

67. palmitoyl-cardiolipin synthase
   2 Phosphatidylglycerol dihexadecanoyl ⇌ Glycerol + Palmitoylcardiolipin (B. subtilis)  (cytosol)
   Genes: (Annotated_BL225C.CDS.8292 or Annotated_BL225C.CDS.8020) or (Annotated_BL225C.CDS.948)

68. myristoyl-cardiolipin synthase
   2 Phosphatidylglycerol ditetradecanoyl ⇌ Glycerol + Myristoylcardiolipin (B. subtilis)  (cytosol)
   Genes: (Annotated_BL225C.CDS.8292 or Annotated_BL225C.CDS.8020) or (Annotated_BL225C.CDS.948)

69. isoheptadecanoyl-cardiolipin synthase
   2 Diisoheptadecanoylphosphatidylglycerol ⇌ Glycerol + Isoheptadecanoylcardiolipin (B. subtilis)  (cytosol)
   Genes: (Annotated_BL225C.CDS.8292 or Annotated_BL225C.CDS.8020) or (Annotated_BL225C.CDS.948)

70. anteisoheptadecanoyl-cardiolipin synthase
   2 Dianteisoheptadecanoylphosphatidylglycerol ⇌ Glycerol + Anteisoheptadecanoylcardiolipin (B. subtilis)  (cytosol)
   Genes: (Annotated_BL225C.CDS.8292 or Annotated_BL225C.CDS.8020) or (Annotated_BL225C.CDS.948)

71. isotetradecanoyl-cardiolipin synthase
   2 Diisotetradecanoylphosphatidylglycerol ⇌ Glycerol + Isotetradecanoylcardiolipin (B. subtilis)  (cytosol)
   Genes: (Annotated_BL225C.CDS.8292 or Annotated_BL225C.CDS.8020) or (Annotated_BL225C.CDS.948)

72. isopentadecanoyl-cardiolipin synthase
   2 Diisopentadecanoylphosphatidylglycerol ⇌ Glycerol + Isopentadecanoylcardiolipin (B. subtilis)  (cytosol)
   Genes: (Annotated_BL225C.CDS.8292 or Annotated_BL225C.CDS.8020) or (Annotated_BL225C.CDS.948)

73. anteisopentadecanoyl-cardiolipin synthase
   2 Dianteisopentadecanoylphosphatidylglycerol ⇌ Glycerol + Anteisopentadecanoylcardiolipin (B. subtilis)  (cytosol)
   Genes: (Annotated_BL225C.CDS.8292 or Annotated_BL225C.CDS.8020) or (Annotated_BL225C.CDS.948)

74. isohexadecanoyl-cardiolipin synthase
   2 Diisohexadecanoylphosphatidylglycerol ⇌ Glycerol + Isohexadecanoylcardiolipin (B. subtilis)  (cytosol)
   Genes: (Annotated_BL225C.CDS.8292 or Annotated_BL225C.CDS.8020) or (Annotated_BL225C.CDS.948)

75. Phosphatidylserine syntase (n-C18:0), EC 2.7.8.8
   L-Serine + CDP-1,2-dioctadecanoylglycerol → H+ + CMP + phosphatidylserine dioctadecanoyl  (cytosol)
   Genes: Annotated_BL225C.CDS.7888 or (Annotated_BL225C.CDS.4598)

76. Phosphatidylserine decarboxylase (n-C18:0), EC 4.1.1.65
   2 H+ + phosphatidylserine dioctadecanoyl ⇌ CO2 + phosphatidylethanolamine dioctadecanoyl  (cytosol)
   Genes: Annotated_BL225C.CDS.7887

77. 5-methyl-3-oxo-hexanoyl-ACP:NADP+ oxidoreductase, EC 1.1.1.0
   NADPH + H+ + 5-methyl-3-oxo-hexanoyl-ACP ⇌ NADP + 5-methyl-3-hydroxy-hexanoyl-ACP  (cytosol)
   Genes: (Annotated_BL225C.CDS.9974 or Annotated_BL225C.CDS.7476 or Annotated_BL225C.CDS.8579 or Annotated_BL225C.CDS.12239 or Annotated_BL225C.CDS.11895 or Annotated_BL225C.CDS.11781 or Annotated_BL225C.CDS.9510 or Annotated_BL225C.CDS.10534 or Annotated_BL225C.CDS.10604 or Annotated_BL225C.CDS.8758 or Annotated_BL225C.CDS.9282 or Annotated_BL225C.CDS.7908 or Annotated_BL225C.CDS.10198 or Annotated_BL225C.CDS.9513 or Annotated_BL225C.CDS.13631 or Annotated_BL225C.CDS.11763 or Annotated_BL225C.CDS.13170 or Annotated_BL225C.CDS.9484 or Annotated_BL225C.CDS.11895 or Annotated_BL225C.CDS.8583 or Annotated_BL225C.CDS.7583) or (Annotated_BL225C.CDS.10952 or Annotated_BL225C.CDS.11645 or Annotated_BL225C.CDS.3958)

78. 5-methyl-3-hydroxy-hexanoyl-ACP hydro-lyase, EC 4.2.1.0
   5-methyl-3-hydroxy-hexanoyl-ACP ⇌ H2O + 5-methyl-trans-hex-2-enoyl-ACP  (cytosol)
   Genes: Annotated_BL225C.CDS.8276 or Annotated_BL225C.CDS.8886

79. 5-methyl-trans-hex-2-enoyl-ACP:NADP+ oxidoreductase (A-specific), EC 1.3.1.0
   NADPH + H+ + 5-methyl-trans-hex-2-enoyl-ACP → NADP + 5-methyl-hexanoyl-ACP  (cytosol)
   Genes: Annotated_BL225C.CDS.12904

80. 5-methyl-hexanoyl-ACP:malonyl-[acyl-carrier-protein] C-acyltransferase (decarboxylating), EC 2.3.1.0
   H+ + Malonyl-acyl-carrierprotein- + 5-methyl-hexanoyl-ACP → CO2 + ACP + 7-methyl-3-oxo-octanoyl-ACP  (cytosol)
   Genes: (Annotated_BL225C.CDS.7989 and (Annotated_BL225C.CDS.7910 or Annotated_BL225C.CDS.8884 or Annotated_BL225C.CDS.8885)) or Annotated_BL225C.CDS.10488

81. 7-methyl-3-oxo-octanoyl-ACP:NADP+ oxidoreductase, EC 1.1.1.0
   NADPH + H+ + 7-methyl-3-oxo-octanoyl-ACP ⇌ NADP + 7-methyl-3-hydroxy-octanoyl-ACP  (cytosol)
   Genes: (Annotated_BL225C.CDS.9974 or Annotated_BL225C.CDS.7476 or Annotated_BL225C.CDS.8579 or Annotated_BL225C.CDS.12239 or Annotated_BL225C.CDS.11895 or Annotated_BL225C.CDS.11781 or Annotated_BL225C.CDS.9510 or Annotated_BL225C.CDS.10534 or Annotated_BL225C.CDS.10604 or Annotated_BL225C.CDS.8758 or Annotated_BL225C.CDS.9282 or Annotated_BL225C.CDS.7908 or Annotated_BL225C.CDS.10198 or Annotated_BL225C.CDS.9513 or Annotated_BL225C.CDS.13631 or Annotated_BL225C.CDS.11763 or Annotated_BL225C.CDS.13170 or Annotated_BL225C.CDS.9484 or Annotated_BL225C.CDS.11895 or Annotated_BL225C.CDS.8583 or Annotated_BL225C.CDS.7583) or (Annotated_BL225C.CDS.10952 or Annotated_BL225C.CDS.11645 or Annotated_BL225C.CDS.3958)

82. 7-methyl-3-hydroxy-octanoyl-ACP hydro-lyase, EC 4.2.1.0
   7-methyl-3-hydroxy-octanoyl-ACP ⇌ H2O + 7-methyl-trans-oct-2-enoyl-ACP  (cytosol)
   Genes: Annotated_BL225C.CDS.8276 or Annotated_BL225C.CDS.8886

83. 7-methyl-trans-oct-2-enoyl-ACP:NADP+ oxidoreductase (A-specific), EC 1.3.1.0
   NADPH + H+ + 7-methyl-trans-oct-2-enoyl-ACP → NADP + 7-methyl-octanoyl-ACP  (cytosol)
   Genes: Annotated_BL225C.CDS.12904

84. 7-methyl-octanoyl-ACP:malonyl-[acyl-carrier-protein] C-acyltransferase (decarboxylating), EC 2.3.1.0
   H+ + Malonyl-acyl-carrierprotein- + 7-methyl-octanoyl-ACP → CO2 + ACP + 9-methyl-3-oxo-decanoyl-ACP  (cytosol)
   Genes: (Annotated_BL225C.CDS.7989 and (Annotated_BL225C.CDS.7910 or Annotated_BL225C.CDS.8884 or Annotated_BL225C.CDS.8885)) or Annotated_BL225C.CDS.10488

85. 9-methyl-3-oxo-decanoyl-ACP:NADP+ oxidoreductase, EC 1.1.1.0
   NADPH + H+ + 9-methyl-3-oxo-decanoyl-ACP ⇌ NADP + 9-methyl-3-hydroxy-decanoyl-ACP  (cytosol)
   Genes: (Annotated_BL225C.CDS.9974 or Annotated_BL225C.CDS.7476 or Annotated_BL225C.CDS.8579 or Annotated_BL225C.CDS.12239 or Annotated_BL225C.CDS.11895 or Annotated_BL225C.CDS.11781 or Annotated_BL225C.CDS.9510 or Annotated_BL225C.CDS.10534 or Annotated_BL225C.CDS.10604 or Annotated_BL225C.CDS.8758 or Annotated_BL225C.CDS.9282 or Annotated_BL225C.CDS.7908 or Annotated_BL225C.CDS.10198 or Annotated_BL225C.CDS.9513 or Annotated_BL225C.CDS.13631 or Annotated_BL225C.CDS.11763 or Annotated_BL225C.CDS.13170 or Annotated_BL225C.CDS.9484 or Annotated_BL225C.CDS.11895 or Annotated_BL225C.CDS.8583 or Annotated_BL225C.CDS.7583) or (Annotated_BL225C.CDS.10952 or Annotated_BL225C.CDS.11645 or Annotated_BL225C.CDS.3958)

86. 9-methyl-3-hydroxy-decanoyl-ACP hydro-lyase, EC 4.2.1.0
   9-methyl-3-hydroxy-decanoyl-ACP ⇌ H2O + 9-methyl-trans-dec-2-enoyl-ACP  (cytosol)
   Genes: Annotated_BL225C.CDS.8276 or Annotated_BL225C.CDS.8886

87. 9-methyl-trans-dec-2-enoyl-ACP:NADP+ oxidoreductase (A-specific), EC 1.3.1.0
   NADPH + H+ + 9-methyl-trans-dec-2-enoyl-ACP → NADP + 9-methyl-decanoyl-ACP  (cytosol)
   Genes: Annotated_BL225C.CDS.12904

88. 9-methyl-decanoyl-ACP:malonyl-[acyl-carrier-protein] C-acyltransferase (decarboxylating), EC 2.3.1.0
   H+ + Malonyl-acyl-carrierprotein- + 9-methyl-decanoyl-ACP → CO2 + ACP + 11-methyl-3-oxo-dodecanoyl-ACP  (cytosol)
   Genes: (Annotated_BL225C.CDS.7989 and (Annotated_BL225C.CDS.7910 or Annotated_BL225C.CDS.8884 or Annotated_BL225C.CDS.8885)) or Annotated_BL225C.CDS.10488

89. 11-methyl-3-oxo-dodecanoyl-ACP:NADP+ oxidoreductase, EC 1.1.1.0
   NADPH + H+ + 11-methyl-3-oxo-dodecanoyl-ACP ⇌ NADP + 11-methyl-3-hydroxy-dodecanoyl-ACP  (cytosol)
   Genes: (Annotated_BL225C.CDS.9974 or Annotated_BL225C.CDS.7476 or Annotated_BL225C.CDS.8579 or Annotated_BL225C.CDS.12239 or Annotated_BL225C.CDS.11895 or Annotated_BL225C.CDS.11781 or Annotated_BL225C.CDS.9510 or Annotated_BL225C.CDS.10534 or Annotated_BL225C.CDS.10604 or Annotated_BL225C.CDS.8758 or Annotated_BL225C.CDS.9282 or Annotated_BL225C.CDS.7908 or Annotated_BL225C.CDS.10198 or Annotated_BL225C.CDS.9513 or Annotated_BL225C.CDS.13631 or Annotated_BL225C.CDS.11763 or Annotated_BL225C.CDS.13170 or Annotated_BL225C.CDS.9484 or Annotated_BL225C.CDS.11895 or Annotated_BL225C.CDS.8583 or Annotated_BL225C.CDS.7583) or (Annotated_BL225C.CDS.10952 or Annotated_BL225C.CDS.11645 or Annotated_BL225C.CDS.3958)

90. 11-methyl-3-hydroxy-dodecanoyl-ACP hydro-lyase, EC 4.2.1.0
   11-methyl-3-hydroxy-dodecanoyl-ACP ⇌ H2O + 11-methyl-trans-dodec-2-enoyl-ACP  (cytosol)
   Genes: Annotated_BL225C.CDS.8276 or Annotated_BL225C.CDS.8886

91. 11-methyl-trans-dodec-2-enoyl-ACP:NADP+ oxidoreductase (A-specific), EC 1.3.1.0
   NADPH + H+ + 11-methyl-trans-dodec-2-enoyl-ACP → NADP + 11-methyl-dodecanoyl-ACP  (cytosol)
   Genes: Annotated_BL225C.CDS.12904

92. 11-methyl-dodecanoyl-ACP:malonyl-[acyl-carrier-protein] C-acyltransferase (decarboxylating), EC 2.3.1.0
   H+ + Malonyl-acyl-carrierprotein- + 11-methyl-dodecanoyl-ACP → CO2 + ACP + 13-methyl-3-oxo-tetra-decanoyl-ACP  (cytosol)
   Genes: (Annotated_BL225C.CDS.7989 and (Annotated_BL225C.CDS.7910 or Annotated_BL225C.CDS.8884 or Annotated_BL225C.CDS.8885)) or Annotated_BL225C.CDS.10488

93. 13-methyl-3-oxo-tetra-decanoyl-ACP:NADP+ oxidoreductase, EC 1.1.1.0
   NADPH + H+ + 13-methyl-3-oxo-tetra-decanoyl-ACP ⇌ NADP + 13-methyl-3-hydroxy-tetra-decanoyl-ACP  (cytosol)
   Genes: (Annotated_BL225C.CDS.9974 or Annotated_BL225C.CDS.7476 or Annotated_BL225C.CDS.8579 or Annotated_BL225C.CDS.12239 or Annotated_BL225C.CDS.11895 or Annotated_BL225C.CDS.11781 or Annotated_BL225C.CDS.9510 or Annotated_BL225C.CDS.10534 or Annotated_BL225C.CDS.10604 or Annotated_BL225C.CDS.8758 or Annotated_BL225C.CDS.9282 or Annotated_BL225C.CDS.7908 or Annotated_BL225C.CDS.10198 or Annotated_BL225C.CDS.9513 or Annotated_BL225C.CDS.13631 or Annotated_BL225C.CDS.11763 or Annotated_BL225C.CDS.13170 or Annotated_BL225C.CDS.9484 or Annotated_BL225C.CDS.11895 or Annotated_BL225C.CDS.8583 or Annotated_BL225C.CDS.7583) or (Annotated_BL225C.CDS.10952 or Annotated_BL225C.CDS.11645 or Annotated_BL225C.CDS.3958)

94. 13-methyl-3-hydroxy-tetra-decanoyl-ACP hydro-lyase, EC 4.2.1.0
   13-methyl-3-hydroxy-tetra-decanoyl-ACP ⇌ H2O + 13-methyl-trans-tetra-dec-2-enoyl-ACP  (cytosol)
   Genes: Annotated_BL225C.CDS.8276 or Annotated_BL225C.CDS.8886

95. 13-methyl-trans-tetra-dec-2-enoyl-ACP:NADP+ oxidoreductase (A-specific), EC 1.3.1.0
   NADPH + H+ + 13-methyl-trans-tetra-dec-2-enoyl-ACP → NADP + 13-methyl-tetra-decanoyl-ACP  (cytosol)
   Genes: Annotated_BL225C.CDS.12904

96. 13-methyl-tetra-decanoyl-ACP:malonyl-[acyl-carrier-protein] C-acyltransferase (decarboxylating), EC 2.3.1.0
   H+ + Malonyl-acyl-carrierprotein- + 13-methyl-tetra-decanoyl-ACP → CO2 + ACP + 15-methyl-3-oxo-hexa-decanoyl-ACP  (cytosol)
   Genes: (Annotated_BL225C.CDS.7989 and (Annotated_BL225C.CDS.7910 or Annotated_BL225C.CDS.8884 or Annotated_BL225C.CDS.8885)) or Annotated_BL225C.CDS.10488

97. 15-methyl-3-oxo-hexa-decanoyl-ACP:NADP+ oxidoreductase, EC 1.1.1.0
   NADPH + H+ + 15-methyl-3-oxo-hexa-decanoyl-ACP ⇌ NADP + 15-methyl-3-hydroxy-hexa-decanoyl-ACP  (cytosol)
   Genes: (Annotated_BL225C.CDS.9974 or Annotated_BL225C.CDS.7476 or Annotated_BL225C.CDS.8579 or Annotated_BL225C.CDS.12239 or Annotated_BL225C.CDS.11895 or Annotated_BL225C.CDS.11781 or Annotated_BL225C.CDS.9510 or Annotated_BL225C.CDS.10534 or Annotated_BL225C.CDS.10604 or Annotated_BL225C.CDS.8758 or Annotated_BL225C.CDS.9282 or Annotated_BL225C.CDS.7908 or Annotated_BL225C.CDS.10198 or Annotated_BL225C.CDS.9513 or Annotated_BL225C.CDS.13631 or Annotated_BL225C.CDS.11763 or Annotated_BL225C.CDS.13170 or Annotated_BL225C.CDS.9484 or Annotated_BL225C.CDS.11895 or Annotated_BL225C.CDS.8583 or Annotated_BL225C.CDS.7583) or (Annotated_BL225C.CDS.10952 or Annotated_BL225C.CDS.11645 or Annotated_BL225C.CDS.3958)

98. 15-methyl-3-hydroxy-hexa-decanoyl-ACP hydro-lyase, EC 4.2.1.0
   15-methyl-3-hydroxy-hexa-decanoyl-ACP ⇌ H2O + 15-methyl-trans-hexa-dec-2-enoyl-ACP  (cytosol)
   Genes: Annotated_BL225C.CDS.8276 or Annotated_BL225C.CDS.8886

99. 15-methyl-trans-hexa-dec-2-enoyl-ACP:NADP+ oxidoreductase (A-specific), EC 1.3.1.0
   NADPH + H+ + 15-methyl-trans-hexa-dec-2-enoyl-ACP → NADP + 15-methyl-hexa-decanoyl-ACP  (cytosol)
   Genes: Annotated_BL225C.CDS.12904

100. 15-methyl-hexa-decanoyl-ACP:[acyl-carrier-protein] transferase, EC 2.3.1.0
   CoA + 15-methyl-hexa-decanoyl-ACP → ACP + fa11coa  (cytosol)
   Genes: unknown gene

101. isoheptadecanoyl-glycerol-3-phosphate O-acyltransferase, EC 2.3.1.15
   Glycerol-3-phosphate + fa11coa → CoA + 1-isoheptadecanoyl-sn-glycerol 3-phosphate  (cytosol)
   Genes: Annotated_BL225C.CDS.1000 and Annotated_BL225C.CDS.7988

102. isoheptadecanoyl-1-acylglycerol-3-phosphate O-acyltransferase, EC 2.3.1.51
   fa11coa + 1-isoheptadecanoyl-sn-glycerol 3-phosphate → CoA + 1,2-diisoheptadecanoyl-sn-glycerol 3-phosphate  (cytosol)
   Genes: Annotated_BL225C.CDS.7271 or Annotated_BL225C.CDS.7185

103. isoheptadecanoyl-Diacylglycerol kinase, EC 2.7.1.107
   ATP + 1,2-Diisoheptadecanoyl-sn-glycerol ⇌ ADP + 1,2-diisoheptadecanoyl-sn-glycerol 3-phosphate  (cytosol)
   Genes: Annotated_BL225C.CDS.8767

104. isoheptadecanoyl-phosphatidate cytidylyltransferase, EC 2.7.7.41
   1,2-diisoheptadecanoyl-sn-glycerol 3-phosphate + CTP ⇌ PPi + CDP-1,2-diisoheptadecanoylglycerol  (cytosol)
   Genes: Annotated_BL225C.CDS.7272 or Annotated_BL225C.CDS.8272

105. isoheptadecanoyl-CDPdiacylglycerol-serine O-phosphatidyltransferase, EC 2.7.8.8
   L-Serine + CDP-1,2-diisoheptadecanoylglycerol → H+ + CMP + Diisoheptadecanoylphosphatidylserine  (cytosol)
   Genes: Annotated_BL225C.CDS.7888 or (Annotated_BL225C.CDS.4598)

106. isoheptadecanoyl-phosphatidylserine decarboxylase, EC 4.1.1.65
   2 H+ + Diisoheptadecanoylphosphatidylserine ⇌ CO2 + Diisoheptadecanoylphosphatidylethanolamine  (cytosol)
   Genes: Annotated_BL225C.CDS.7887

107. isoheptadecanoyl-CDPdiacylglycerol:sn-glycerol-3-phosphate 3-phosphatidyltransferase, EC 2.7.8.5
   Glycerol-3-phosphate + CDP-1,2-diisoheptadecanoylglycerol ⇌ CMP + Diisoheptadecanoylphosphatidylglycerophosphate  (cytosol)
   Genes: Annotated_BL225C.CDS.7270 or Annotated_BL225C.CDS.7936

108. isoheptadecanoyl-Phosphatidylglycerophosphate phosphohydrolase, EC 3.1.3.27
   H2O + Diisoheptadecanoylphosphatidylglycerophosphate → H+ + Phosphate + Diisoheptadecanoylphosphatidylglycerol  (cytosol)
   Genes: Annotated_BL225C.CDS.10213

109. 15-methyl-trans-hexa-dec-2-enoyl-ACP:NAD+ oxidoreductase (A-specific), EC 1.3.1.0
   NADH + H+ + 15-methyl-trans-hexa-dec-2-enoyl-ACP → NAD + 15-methyl-hexa-decanoyl-ACP  (cytosol)
   Genes: (Annotated_BL225C.CDS.7655 or Annotated_BL225C.CDS.10487) or (Annotated_BL225C.CDS.11282)

110. 13-methyl-trans-tetra-dec-2-enoyl-ACP:NAD+ oxidoreductase (A-specific), EC 1.3.1.0
   NADH + H+ + 13-methyl-trans-tetra-dec-2-enoyl-ACP → NAD + 13-methyl-tetra-decanoyl-ACP  (cytosol)
   Genes: (Annotated_BL225C.CDS.7655 or Annotated_BL225C.CDS.10487) or (Annotated_BL225C.CDS.11282)

111. 11-methyl-trans-dodec-2-enoyl-ACP:NAD+ oxidoreductase (A-specific), EC 1.3.1.0
   NADH + H+ + 11-methyl-trans-dodec-2-enoyl-ACP → NAD + 11-methyl-dodecanoyl-ACP  (cytosol)
   Genes: (Annotated_BL225C.CDS.7655 or Annotated_BL225C.CDS.10487) or (Annotated_BL225C.CDS.11282)

112. 9-methyl-trans-dec-2-enoyl-ACP:NAD+ oxidoreductase (A-specific), EC 1.3.1.0
   NADH + H+ + 9-methyl-trans-dec-2-enoyl-ACP → NAD + 9-methyl-decanoyl-ACP  (cytosol)
   Genes: (Annotated_BL225C.CDS.7655 or Annotated_BL225C.CDS.10487) or (Annotated_BL225C.CDS.11282)